One subsystem of EMBL GEMs Clostridium botulinum A str Hall, a genome-scale metabolic model of Clostridium botulinum A str Hall: 6 reactions and 10 genes.
The model file names no subsystems; reactions are grouped by the subsystem or pathway that their identifiers have in BiGG, VMH, KEGG or MetaCyc, so a group may be only a fragment of its pathway.

- 3-Phospho-D-glycerate + Nicotinamide adenine dinucleotide => 3-Phosphohydroxypyruvate + H+ + Nicotinamide adenine dinucleotide - reduced in the cytosol. Phosphoglycerate dehydrogenase (EC 1.1.1.95), encoded by YP_001387043.1 or YP_001389312.1.
- 3-Phosphohydroxypyruvate + L-Glutamate => 2-Oxoglutarate + O-Phospho-L-serine in the cytosol. Phosphoserine transaminase (EC 2.6.1.52), encoded by YP_001387042.1.
- H2O + O-Phospho-L-serine => Phosphate + L-Serine in the cytosol. Phosphoserine phosphatase (L-serine) (EC 3.1.3.3), encoded by YP_001386999.1 or YP_001388469.1.
- L-Serine + 5,6,7,8-Tetrahydrofolate <=> Glycine + H2O + 5,10-Methylenetetrahydrofolate in the cytosol. Glycine hydroxymethyltransferase, reversible (EC 2.1.2.1), encoded by YP_001388307.1.
- L-Serine => Ammonium + Pyruvate in the cytosol. L-serine deaminase (EC 4.3.1.19), encoded by YP_001389226.1 or (YP_001387122.1 and YP_001387123.1).
- Nicotinamide adenine dinucleotide + L-Threonine => L-2-Amino-3-oxobutanoate + H+ + Nicotinamide adenine dinucleotide - reduced in the cytosol. L-threonine dehydrogenase (EC 1.1.1.103), encoded by YP_001387934.1.

Subsystem: Glycine and Serine Metabolism